indole-3-acetate biosynthesis VI (bacteria) in an organism or community that the file does not name
Subsystem of L_lactis_NZ9000 (DriesClose/Validation-PaRMMoSaHN), a genome-scale metabolic model of an organism or community that the file does not name. It holds 3 reactions and 4 genes.

1. L-Tryptophan:2-oxoglutarate aminotransferase (rxn00483_c0), EC 2.6.1.1, 2.6.1.57, 2.6.1.27
   2-Oxoglutarate + L-Tryptophan <=> L-Glutamate + Indolepyruvate  (cytosol)
   Genes: KDHFCO_00365 or KDHFCO_00920 or KDHFCO_10455
   KEGG R00684; MetaNetX MNXR104947

2. 5-Hydroxy-L-tryptophan:2-oxoglutarate aminotransferase (rxn01947_c0), EC 2.6.1.1, 2.6.1.57, 2.6.1.27
   2-Oxoglutarate + 5-Hydroxy-L-tryptophan <=> L-Glutamate + 5-Hydroxyindolepyruvate  (cytosol)
   Genes: KDHFCO_00365 or KDHFCO_00920 or KDHFCO_10455
   MetaNetX MNXR107675

3. 3-(indol-3-yl)pyruvate carboxy-lyase [(2-indol-3-yl)acetaldehyde-forming] (rxn01450_c0), EC 4.1.1.43
   H+ + Indolepyruvate => CO2 + Indoleacetaldehyde  (cytosol)
   Genes: KDHFCO_00400
   KEGG R01974; MetaNetX MNXR100837